Cysteine Metabolism in an organism or community that the file does not name
Subsystem of lane122s000604_bin.2.o (franciscozorrilla/soil_auxo), a genome-scale metabolic model of an organism or community that the file does not name. It holds 13 reactions and 17 genes.
The model file names no subsystems; reactions are grouped by the subsystem or pathway that their identifiers have in BiGG, VMH, KEGG or MetaCyc, so a group may be only a fragment of its pathway.

1. Alanyl aminopeptidase (cys-gly), EC 3.4.11.1, 3.4.11.2, 3.4.11.23, 3.4.13.-, 3.4.13.18
   Cys Gly + H2O -> L-Cysteine + Glycine  (cytosol)
   Genes: k141_379391_flag_1_multi_2_0000_len_1867_1 or k141_453782_flag_0_multi_3_0000_len_5137_2

2. Cysteine Desulfhydrase, EC 4.4.1.1, 4.4.1.28, 4.4.1.8
   L-Cysteine + H2O -> Hydrogen sulfide + Ammonium + Pyruvate  (cytosol)
   Genes: k141_219926_flag_1_multi_1_0000_len_2494_2 or k141_40571_flag_0_multi_2_9898_len_2493_1 or k141_44931_flag_1_multi_2_0000_len_1886_1

3. Cysteine synthase, EC 2.5.1.47, 2.5.1.65
   O-Acetyl-L-serine + Hydrogen sulfide -> Acetate + L-Cysteine + H+  (cytosol)
   Genes: k141_195559_flag_1_multi_1_2860_len_2714_2 or k141_402567_flag_1_multi_2_0000_len_4590_1

4. Cysteine synthase, EC 2.5.1.47, 2.5.1.65
   O-Acetyl-L-serine + Hydrogen sulfide -> Acetate + L-Cysteine + H+  (cytosol)
   Genes: k141_195559_flag_1_multi_1_2860_len_2714_2

5. D-cysteine desulfhydrase, EC 4.4.1.15
   D-Cysteine + H2O -> Hydrogen sulfide + Ammonium + Pyruvate  (cytosol)
   Genes: k141_219926_flag_1_multi_1_0000_len_2494_2

6. Phosphoadenylyl-sulfate reductase (thioredoxin), EC 1.8.4.8
   3'-Phosphoadenylyl sulfate + Reduced thioredoxin -> 2 H+ + Adenosine 3',5'-bisphosphate + Sulfite + Oxidized thioredoxin  (cytosol)
   Genes: k141_177504_flag_1_multi_2_0000_len_10376_6 or k141_244737_flag_1_multi_1_0000_len_5708_10 or k141_276167_flag_1_multi_2_9425_len_3689_5 or k141_385230_flag_1_multi_1_0000_len_2840_3

7. Sulfite reductase (NADPH2), EC 1.8.1.2
   5 H+ + 3 NADPH + Sulfite -> 3 H2O + Hydrogen sulfide + 3 NADP+  (cytosol)
   Genes: k141_20494_flag_1_multi_1_0000_len_1639_2

8. Phosphoadenylyl-sulfate reductase (glutaredoxin), EC 1.8.4.8
   Glutaredoxin (reduced) + 3'-Phosphoadenylyl sulfate -> Glutaredoxin (oxidized) + 2 H+ + Adenosine 3',5'-bisphosphate + Sulfite  (cytosol)
   Genes: k141_17395_flag_1_multi_3_0000_len_8071_7 or k141_185326_flag_1_multi_1_9987_len_9484_9

9. Sulfate adenyltransferase, EC 2.7.7.4
   ATP + GTP + H2O + Sulfate -> Adenosine 5'-phosphosulfate + GDP + Phosphate + Diphosphate  (cytosol)
   Genes: k141_269501_flag_1_multi_2_0000_len_4211_2 or k141_372206_flag_1_multi_1_0000_len_2556_3

10. Serine O-acetyltransferase, EC 2.3.1.30
   Acetyl-CoA + L-Serine <-> O-Acetyl-L-serine + CoA  (cytosol)
   Genes: k141_444177_flag_0_multi_3_7337_len_3611_3

11. Cysteine synthase  Thiosulfate, EC 2.5.1.47, 2.5.1.49, 4.2.99.8
   O-Acetyl-L-serine + Reduced thioredoxin + Thiosulfate -> Acetate + L-Cysteine + H+ + Sulfite + Oxidized thioredoxin  (cytosol)
   Genes: k141_195559_flag_1_multi_1_2860_len_2714_2

12. O-acetyl-L-serine sulfhydrylase, EC 2.5.1.47
   O-Acetyl-L-serine + Thiosulfate -> Acetate + S-Sulfo-L-cysteine  (cytosol)
   Genes: k141_195559_flag_1_multi_1_2860_len_2714_2

13. S-sulfo-L-cysteine sulfite lyase
   2 Reduced glutathione + S-Sulfo-L-cysteine -> L-Cysteine + Oxidized glutathione + H+ + Sulfite  (cytosol)

Genes: k141_195559_flag_1_multi_1_2860_len_2714_2, k141_379391_flag_1_multi_2_0000_len_1867_1, k141_453782_flag_0_multi_3_0000_len_5137_2, k141_219926_flag_1_multi_1_0000_len_2494_2, k141_40571_flag_0_multi_2_9898_len_2493_1, k141_44931_flag_1_multi_2_0000_len_1886_1, k141_402567_flag_1_multi_2_0000_len_4590_1, k141_177504_flag_1_multi_2_0000_len_10376_6, k141_244737_flag_1_multi_1_0000_len_5708_10, k141_276167_flag_1_multi_2_9425_len_3689_5, k141_385230_flag_1_multi_1_0000_len_2840_3, k141_17395_flag_1_multi_3_0000_len_8071_7, k141_185326_flag_1_multi_1_9987_len_9484_9, k141_269501_flag_1_multi_2_0000_len_4211_2, k141_372206_flag_1_multi_1_0000_len_2556_3, k141_444177_flag_0_multi_3_7337_len_3611_3, k141_20494_flag_1_multi_1_0000_len_1639_2